AGORA2 Klebsiella pneumoniae UHKPC01: Methionine and cysteine metabolism
Organism: Klebsiella pneumoniae UHKPC01
36 reactions and 56 genes.
Reactions are grouped by the subsystem they have in other AGORA2 strains.

1. 2-Hydroxy-3-keto-5-methylthiopentenyl-1-phosphate isomerase (HKMPPI), EC 5.3.2.5
   2-Hydroxy-3-keto-5-methylthiopentenyl-1-phosphate -> 2,3-diketo-5-methylthio-1-phosphopentane  (cytoplasm)
   Genes: HK56_RS06375

2. Acireductone Synthase (Homo Sapiens) (DKMPPD3)
   2,3-diketo-5-methylthio-1-phosphopentane + H2O -> 1,2-Dihydroxy-5-(Methylthio)Pent-1-En-3-One + H+ + phosphate  (cytoplasm)
   Genes: HK56_RS06375

3. Acireductone Dixoygenase 1 (Homo Sapiens) (DKMPPD2)
   1,2-Dihydroxy-5-(Methylthio)Pent-1-En-3-One + O2 -> 2-keto-4-methylthiobutyrate + Formate + H+  (cytoplasm)
   Genes: WP_002894357.1 or HK56_RS06380

4. 2-keto-4-methylthiobutyrate transamination (UNK3), EC 2.6.1.5, 2.6.1.57
   2-keto-4-methylthiobutyrate + L-glutamate -> 2-Oxoglutarate + L-methionine  (cytoplasm)
   Genes: HK56_RS06370

5. Cysteine Transaminase (CYSTA), EC 2.6.1.1, 2.6.1.3
   2-Oxoglutarate + L-cysteine <-> L-glutamate + 3-mercaptopyruvate  (cytoplasm)
   Genes: WP_002883310.1

6. 3-Mercaptopyruvate:Cyanide Sulfurtransferase (HMR_6515), EC 2.8.1.2
   3-mercaptopyruvate + Sulfite -> Pyruvate + thiosulfate(2-)  (cytoplasm)
   Genes: WP_002895580.1 or HK56_RS24195

7. 3-sulfolactate bisulfite-lyase (SLBSL)
   3-Sulfolactate <-> H+ + Pyruvate + Sulfite  (cytoplasm)
   Genes: WP_002907764.1 or HK56_RS10290

8. cysteine synthase (Thiosulfate) (CYSS3r), EC 2.5.1.47
   O-Acetyl-L-serine + Reduced thioredoxin + thiosulfate(2-) <-> Acetate + L-cysteine + H+ + Sulfite + Oxidized thioredoxin  (cytoplasm)
   Genes: WP_002891871.1 or HK56_RS07085

9. Cysteine Desulfhydrase (CYSDS), EC 4.4.1.1
   L-cysteine + H2O -> Hydrogen sulfide + Ammonium + Pyruvate  (cytoplasm)
   Genes: HK56_RS15150 or HK56_RS15060 or WP_004149836.1 or WP_004150915.1 or WP_002882943.1

10. cysteine synthase (CYSS), EC 2.5.1.47
   O-Acetyl-L-serine + Hydrogen sulfide -> Acetate + L-cysteine + H+  (cytoplasm)
   Genes: 1284811.3.2381_8.peg or 1284811.3.388_7.peg or 1284811.3.4005_7.peg or 1284811.3.4013_5.peg

11. O-Acetyl-L-homoserine succinate-lyase (adding cysteine) (METB1), EC 2.5.1.48
   O-Acetyl-L-homoserine + L-cysteine -> Acetate + L-cystathionine + H+  (cytoplasm)
   Genes: 1284811.3.998.peg

12. Cystathionine G-Lyase (CYSTGL), EC 4.4.1.1
   L-cystathionine + H2O -> 2-Oxobutanoate + L-cysteine + Ammonium  (cytoplasm)
   Genes: HK56_RS15150

13. O-succinylhomoserine lyase (elimination), reversible (SHSL4r), EC 4.2.99.9
   H2O + O-Succinyl-L-homoserine <-> 2-Oxobutanoate + H+ + Ammonium + Succinate  (cytoplasm)
   Genes: HK56_RS22015

14. O-succinylhomoserine lyase reversible (SHSL1r), EC 4.2.99.9
   L-cysteine + O-Succinyl-L-homoserine <-> L-cystathionine + H+ + Succinate  (cytoplasm)
   Genes: HK56_RS22015

15. cystathionine b-lyase (CYSTL), EC 4.4.1.8
   L-cystathionine + H2O -> L-homocysteine + Ammonium + Pyruvate  (cytoplasm)
   Genes: WP_004150915.1 or WP_002882943.1 or HK56_RS15060 or WP_004149836.1

16. Adenosylhomocysteinase (AHC), EC 3.3.1.1
   S-Adenosyl-L-homocysteine + H2O <-> Adenosine + L-homocysteine  (cytoplasm)
   Genes: HK56_RS19105 or WP_004151492.1 or HK56_RS25510 or WP_002890202.1 or WP_002893884.1

17. Cystathionine Beta-Synthase (CYSTS), EC 4.2.1.22
   L-homocysteine + L-serine -> L-cystathionine + H2O  (cytoplasm)
   Genes: 1284811.3.2381_8.peg or 1284811.3.388_7.peg or 1284811.3.4005_7.peg or 1284811.3.4013_5.peg

18. homocysteine S-methyltransferase (HCYSMT), EC 2.1.1.10
   S-Adenosyl-L-methionine + L-homocysteine -> S-Adenosyl-L-homocysteine + H+ + L-methionine  (cytoplasm)
   Genes: 1284811.3.285.peg

19. Methyltransferase (5MTHCYST), EC 2.1.1.-
   5 Methyltetrahydropteroyltri L glutamate + S-Adenosyl-L-homocysteine + H+ <-> S-Adenosyl-L-methionine + Tetrahydropteroyltri L glutamate  (cytoplasm)
   Genes: WP_002909005.1 or HK56_RS17485 or HK56_RS20135

20. S-adenosyl-L-methionine:(S)-coclaurine-N-methyltransferase (AMETCMT)
   S-Adenosyl-L-methionine + (S)-Coclaurine <-> S-Adenosyl-L-homocysteine + H+ + (S)-N-Methylcoclaurine  (cytoplasm)
   Genes: WP_004151628.1 or HK56_RS23675

21. S-adenosylhomocysteine nucleosidase reversible (AHCYSNS_r), EC 3.2.2.9
   S-Adenosyl-L-homocysteine + H2O <-> Adenine + S-Ribosyl-L-homocysteine  (cytoplasm)
   Genes: HK56_RS20485 and HK56_RS20485

22. S-ribosylhomocysteine cleavage enzyme (RHCCE), EC 4.4.1.21
   S-Ribosyl-L-homocysteine -> 4,5-dihydroxy-2,3-pentanedione + L-homocysteine  (cytoplasm)
   Genes: HK56_RS21010 or WP_002914351.1

23. Homocysteine Methyltransferase (HCYSMT2), EC 2.1.1.10
   L-homocysteine + S-Methyl-L-methionine -> H+ + 2 L-methionine  (cytoplasm)
   Genes: WP_004144601.1 or HK56_RS25550

24. Methionine Adenosyltransferase (METAT), EC 2.5.1.6
   ATP + H2O + L-methionine -> S-Adenosyl-L-methionine + phosphate + Diphosphate  (cytoplasm)
   Genes: HK56_RS26365

25. S-adenosyl-L-methionine:S-adenosyl-L-methionine 3-amino-3-carboxypropyltransferase (AMTH3A3CPT)
   3 S-Adenosyl-L-methionine <-> 3 5-Methylthioadenosine + 4 H+ + Nicotianamine  (cytoplasm)
   Genes: WP_002891871.1 or HK56_RS07085

26. methionine g lyase (METGL), EC 4.4.1.11
   H2O + L-methionine -> 2-Oxobutanoate + Methanethiol + Ammonium  (cytoplasm)
   Genes: HK56_RS18215

27. L-methionine methanethiol-lyase (METML)
   L-methionine <-> 2-Aminobut-2-enoate + Methanethiol  (cytoplasm)
   Genes: HK56_RS18215

28. L-methionine-S-oxide reductase, reversible (METSOXR1r), EC 1.8.4.13, 1.8.4.14
   L-Methionine Sulfoxide + Reduced thioredoxin <-> H2O + L-methionine + Oxidized thioredoxin  (cytoplasm)
   Genes: HK56_RS22630

29. Methionine Synthase (METS), EC 2.1.1.13
   5-Methyltetrahydrofolate + L-homocysteine -> H+ + L-methionine + 5,6,7,8-Tetrahydrofolate  (cytoplasm)
   Genes: 1284811.3.3555.peg

30. 5 methyltetrahydropteroyltriglutamate homocysteine S methyltransferase (MTHPTGHM), EC 2.1.1.14
   5 Methyltetrahydropteroyltri L glutamate + L-homocysteine -> L-methionine + Tetrahydropteroyltri L glutamate  (cytoplasm)
   Genes: 1284811.3.1279_20.peg or 1284811.3.1387_18.peg or 1284811.3.1912_18.peg

31. 3-Mercaptolactate:NAD+ Oxidoreductase (MCLOR), EC 1.1.1.27
   3-Mercaptolactate + NAD+ <-> H+ + 3-mercaptopyruvate + NADH  (cytoplasm)
   Genes: HK56_RS00515 or HK56_RS20795 or HK56_RS17535 or WP_002904491.1

32. 3-Mercaptopyruvate Sulfurtransferase (MCPST), EC 2.8.1.2
   hydrogen cyanide + 3-mercaptopyruvate -> H+ + Pyruvate + thiocyanate  (cytoplasm)
   Genes: WP_002895580.1 or HK56_RS24195

33. homoserine O-succinyltransferase (HSST), EC 2.3.1.46
   L-homoserine + Succinyl-CoA -> CoA + O-Succinyl-L-homoserine  (cytoplasm)
   Genes: 1284811.3.3560.peg

34. RE3009C
   Phosphoadenosine phosphosulfate + Reduced thioredoxin -> 2 H+ + adenosine 3,5-bismonophosphate(4-) + Sulfite + Oxidized thioredoxin  (cytoplasm)
   Genes: (unknown gene and HK56_RS01065) or WP_020313703.1 or WP_016197771.1

35. Serine acetyltransferase (EC 2.3.1.30) (SERATi)
   Acetyl-CoA + L-serine -> O-Acetyl-L-serine + CoA  (cytoplasm)
   Genes: 1284811.3.5340_1.peg

36. L-Serine Ammonia-Lyase Ec:4.3.1.17 (r0060)
   L-serine -> Ammonium + Pyruvate  (cytoplasm)
   Genes: (HK56_RS18670 or HK56_RS12165) and (HK56_RS18670 or HK56_RS12165)